One subsystem of Model Exported from COBRA Toolbox (hongzhonglu/yeast_GEM_multi_omics_analysis), a genome-scale metabolic model of Saccharomyces cerevisiae S288C: 13 reactions and 19 genes.

- D-glucose 6-phosphate ⇌ D-glucose 1-phosphate in the cytoplasm. phosphoglucomutase, encoded by PGM2 or PGM1.
- alpha-D-ribose 1-phosphate(2-) ⇌ ribose-5-phosphate in the cytoplasm. phosphopentomutase, encoded by PGM1 or PGM2 or PRM15.
- ATP + ribose-5-phosphate → AMP + H+ + PRPP in the cytoplasm. phosphoribosylpyrophosphate synthetase, encoded by (PRS1 and PRS2) or (PRS1 and PRS3) or (PRS1 and PRS4) or (PRS2 and PRS5) or (PRS4 and PRS5).
- D-ribulose 5-phosphate ⇌ ribose-5-phosphate in the cytoplasm. ribose-5-phosphate isomerase, encoded by RKI1.
- D-xylulose 5-phosphate + ribose-5-phosphate ⇌ glyceraldehyde 3-phosphate + sedoheptulose 7-phosphate in the cytoplasm. transketolase 1, encoded by TKL2 or TKL1.
- glyceraldehyde 3-phosphate + sedoheptulose 7-phosphate ⇌ D-erythrose 4-phosphate + D-fructose 6-phosphate in the cytoplasm. transaldolase, encoded by NQM1 or TAL1.
- D-erythrose 4-phosphate + D-xylulose 5-phosphate ⇌ D-fructose 6-phosphate + glyceraldehyde 3-phosphate in the cytoplasm. transketolase 2, encoded by TKL2 or TKL1.
- H+ + NADPH + 5-dehydro-D-gluconate → NADP(+) + D-gluconate in the cytoplasm. D-Gluconate:NADP+ 5-oxidoreductase, no gene assigned.
- D-glucose 6-phosphate + NADP(+) → 6-O-phosphono-D-glucono-1,5-lactone + H+ + NADPH in the cytoplasm. glucose 6-phosphate dehydrogenase, encoded by ZWF1.
- 6-O-phosphono-D-glucono-1,5-lactone + H2O → 6-phospho-D-gluconate + H+ in the cytoplasm. 6-phosphogluconolactonase, encoded by SOL4 or SOL3.
- 6-phospho-D-gluconate + NADP(+) → carbon dioxide + D-ribulose 5-phosphate + NADPH in the cytoplasm. phosphogluconate dehydrogenase, encoded by GND2 or GND1.
- D-ribulose 5-phosphate ⇌ D-xylulose 5-phosphate in the cytoplasm. ribulose 5-phosphate 3-epimerase, encoded by RPE1.
- 6-phospho-D-gluconate + H2O → phosphate + D-gluconate in the cytoplasm. 6-phosphogluconate phosphatase, no gene assigned. metabolites observed in metabolomics data (PR #156) | model.S(610,3928) curated (PR #222)

Subsystem: Pentose phosphate pathway